C_acetobutylicum (DriesClose/Validation-PaRMMoSaHN): ursodeoxycholate biosynthesis (bacteria)
Organism: an organism or community that the file does not name
4 reactions and 1 gene.

reaction | equation | compartment | EC | gene rule | PMID
3alpha,7alpha,12alpha-Trihydroxy-5beta-cholanate:NAD+ 7-oxidoreductase | NAD + Cholate => H+ + NADH + 3alpha,12alpha-Dihydroxy-7-oxo-5beta-cholanate | cytosol | 1.1.1.159 | BCPNCO_13265 | -
chenodeoxycholate dehydrogenase chenodeoxycholate dehydrogenase | NAD + Chenodiol => H+ + NADH + (3alpha,5beta)-3-hydroxy-7-oxocholan-24-oate | cytosol | 1.1.1.159 | BCPNCO_13265 | -
7-alpha hydroxysteroid dehydrogenase, NAD+ dependent, cholate specific | NAD [cytosol] + Cholate [extracellular space] => H+ [cytosol] + NADH [cytosol] + 3alpha,12alpha-Dihydroxy-7-oxo-5beta-cholanate [extracellular space] | several | 1.1.1.159 | BCPNCO_13265 | -
7-alpha hydroxysteroid dehydrogenase, NAD+ dependent | NAD [cytosol] + Chenodiol [extracellular space] => H+ [cytosol] + NADH [cytosol] + (3alpha,5beta)-3-hydroxy-7-oxocholan-24-oate [extracellular space] | several | 1.1.1.159 | BCPNCO_13265 | -